One subsystem of SK_MEL_2_Zielinski_2017_core (PhysiCelldFBA/dfba_sbml_models), a genome-scale metabolic model of Homo sapiens: 8 reactions and 9 genes.
The model file names no subsystems; reactions are grouped by the subsystem or pathway that their identifiers have in BiGG, VMH, KEGG or MetaCyc, so a group may be only a fragment of its pathway.

reaction | equation | compartment | EC | gene rule | PMID
glucose 6-phosphate dehydrogenase | D-Glucose 6-phosphate + NADP+ → 6-phospho-D-glucono-1,5-lactone + H+ + NADPH | cytosol | 1.1.1.363, 1.1.1.49 | G6PD | -
6-phosphogluconolactonase | 6-phospho-D-glucono-1,5-lactone + H2O → 6-Phospho-D-gluconate + H+ | cytosol | 3.1.1.31 | PGLS | -
Phosphogluconate Dehydrogenase | 3 6-Phospho-D-gluconate + 3 NADP+ → 3 CO2 + 3 NADPH + 3 D-Ribulose 5-phosphate | cytosol | - | PGD | -
ribulose 5-phosphate 3-epimerase | D-Ribulose 5-phosphate ⇌ D-Xylulose 5-phosphate | cytosol | 5.1.3.1 | RPE or RPE | -
transketolase | alpha-D-Ribose 5-phosphate + D-Xylulose 5-phosphate ⇌ Glyceraldehyde 3-phosphate + Sedoheptulose 7-phosphate | cytosol | 2.2.1.1 | TKT or TKTL1 or TKTL2 | -
transaldolase | Glyceraldehyde 3-phosphate + Sedoheptulose 7-phosphate ⇌ D-Erythrose 4-phosphate + D-Fructose 6-phosphate | cytosol | 2.2.1.2 | TALDO1 | -
transketolase | D-Erythrose 4-phosphate + D-Xylulose 5-phosphate ⇌ D-Fructose 6-phosphate + Glyceraldehyde 3-phosphate | cytosol | 2.2.1.1 | TKT or TKTL1 or TKTL2 | -
ribose-5-phosphate isomerase | alpha-D-Ribose 5-phosphate ⇌ D-Ribulose 5-phosphate | cytosol | 5.3.1.6 | RPIA | -

Subsystem: Pentose phosphate pathway